Biosynthesis of secondary metabolites - Histophilus somni 129PT (part 1 of 2)
KEGG pathway hso01110
Organism: Histophilus somni 129PT (Prokaryotes > Bacteria > other Gammaproteobacteria > Histophilus)
Projected from a reference pathway through KEGG orthologs, so not all of it need apply to this organism.
Class: Pathway map

[Valine/isoleucine biosynthesis, pyruvate => valine / 2-oxobutanoate => isoleucine (module M00019, complete in this genome)]
1. Pyruvate <=> (S)-2-Acetolactate. (S)-2-Acetolactate + CO2 <=> 2 Pyruvate (R00226, EC 2.2.1.6). Catalysed by acetolactate synthase I/II/III large subunit: ilvG (HS_0147); acetolactate synthase II small subunit: ilvM (HS_0148).
2. (S)-2-Acetolactate <=> 3-Hydroxy-3-methyl-2-oxobutanoic acid (R05071, EC 1.1.1.86). Catalysed by ketol-acid reductoisomerase: ilvC (HS_1671).
3. 3-Hydroxy-3-methyl-2-oxobutanoic acid <=> (R)-2,3-Dihydroxy-3-methylbutanoate. (R)-2,3-Dihydroxy-3-methylbutanoate + NADP+ <=> 3-Hydroxy-3-methyl-2-oxobutanoic acid + NADPH + H+ (R04440, EC 1.1.1.86). Catalysed by ketol-acid reductoisomerase: ilvC.
  Alternative to steps 2-3: (S)-2-Acetolactate => (R)-2,3-Dihydroxy-3-methylbutanoate. (R)-2,3-Dihydroxy-3-methylbutanoate + NADP+ <=> (S)-2-Acetolactate + NADPH + H+ (R04439, EC 1.1.1.86). Catalysed by ketol-acid reductoisomerase: ilvC.
4. (R)-2,3-Dihydroxy-3-methylbutanoate <=> 3-Methyl-2-oxobutanoic acid. (R)-2,3-Dihydroxy-3-methylbutanoate <=> 3-Methyl-2-oxobutanoic acid + H2O (R04441, EC 4.2.1.9). Catalysed by dihydroxy-acid dehydratase: ilvD (HS_0342).
5. 3-Methyl-2-oxobutanoic acid <=> L-Valine. L-Valine + 2-Oxoglutarate <=> 3-Methyl-2-oxobutanoic acid + L-Glutamate (R01214, EC 2.6.1.42). Catalysed by branched-chain amino acid aminotransferase: ilvE (HS_0494).
6. New starting compound: 2-Oxobutanoate <=> (S)-2-Aceto-2-hydroxybutanoate. Pyruvate + 2-Oxobutanoate <=> (S)-2-Aceto-2-hydroxybutanoate + CO2 (R08648, EC 2.2.1.6). Catalysed by acetolactate synthase I/II/III large subunit: ilvG; acetolactate synthase II small subunit: ilvM.
7. (S)-2-Aceto-2-hydroxybutanoate <=> (R)-3-Hydroxy-3-methyl-2-oxopentanoate (R05069, EC 1.1.1.86). Catalysed by ketol-acid reductoisomerase: ilvC.
8. (R)-3-Hydroxy-3-methyl-2-oxopentanoate <=> (R)-2,3-Dihydroxy-3-methylpentanoate. (R)-2,3-Dihydroxy-3-methylpentanoate + NADP+ <=> (R)-3-Hydroxy-3-methyl-2-oxopentanoate + NADPH + H+ (R05068, EC 1.1.1.86). Catalysed by ketol-acid reductoisomerase: ilvC.
9. (R)-2,3-Dihydroxy-3-methylpentanoate <=> (S)-3-Methyl-2-oxopentanoic acid. (R)-2,3-Dihydroxy-3-methylpentanoate <=> (S)-3-Methyl-2-oxopentanoic acid + H2O (R05070, EC 4.2.1.9). Catalysed by dihydroxy-acid dehydratase: ilvD.
10. (S)-3-Methyl-2-oxopentanoic acid <=> L-Isoleucine. L-Isoleucine + 2-Oxoglutarate <=> (S)-3-Methyl-2-oxopentanoic acid + L-Glutamate (R02199, EC 2.6.1.42). Catalysed by branched-chain amino acid aminotransferase: ilvE.

[Heme biosynthesis, plants and bacteria, glutamate => heme (module M00121, complete in this genome)]
1. L-Glutamate <=> L-Glutamyl-tRNA(Glu). tRNA(Glu) + L-Glutamate + ATP <=> L-Glutamyl-tRNA(Glu) + Diphosphate + AMP (R05578, EC 6.1.1.17). Catalysed by glutamyl-tRNA synthetase: gltX (HS_0456).
2. L-Glutamyl-tRNA(Glu) <=> (S)-4-Amino-5-oxopentanoate. L-Glutamyl-tRNA(Glu) + NADPH + H+ <=> (S)-4-Amino-5-oxopentanoate + tRNA(Glu) + NADP+ (R04109, EC 1.2.1.70). Catalysed by glutamyl-tRNA reductase: hemA (HS_0810).
3. (S)-4-Amino-5-oxopentanoate <=> 5-Aminolevulinate. 5-Aminolevulinate <=> (S)-4-Amino-5-oxopentanoate (R02272, EC 5.4.3.8). Catalysed by glutamate-1-semialdehyde 2,1-aminomutase: hemL (HS_1229).
4. 5-Aminolevulinate <=> Porphobilinogen. 2 5-Aminolevulinate <=> Porphobilinogen + 2 H2O (R00036, EC 4.2.1.24). Catalysed by porphobilinogen synthase: hemB (HS_0548).
5. Porphobilinogen <=> Hydroxymethylbilane. 4 Porphobilinogen + H2O <=> Hydroxymethylbilane + 4 Ammonia (R00084, EC 2.5.1.61). Catalysed by hydroxymethylbilane synthase: hemC (HS_0044).
6. Hydroxymethylbilane <=> Uroporphyrinogen III. Hydroxymethylbilane <=> Uroporphyrinogen III + H2O (R03165, EC 4.2.1.75). Catalysed by uroporphyrinogen-III synthase: hemD (HS_0045).
7. Uroporphyrinogen III <=> Coproporphyrinogen III. Uroporphyrinogen III <=> Coproporphyrinogen III + 4 CO2 (R03197, EC 4.1.1.37). Catalysed by uroporphyrinogen decarboxylase: hemE (HS_1540).
8. Coproporphyrinogen III <=> Protoporphyrinogen IX. Coproporphyrinogen III + 2 S-Adenosyl-L-methionine <=> Protoporphyrinogen IX + 2 CO2 + 2 L-Methionine + 2 5'-Deoxyadenosine (R06895, EC 1.3.98.3). Catalysed by oxygen-independent coproporphyrinogen III oxidase: HS_0124, hemN (HS_0472).
9. Protoporphyrinogen IX <=> Protoporphyrin. Protoporphyrinogen IX + 3 Quinone <=> Protoporphyrin + 3 Hydroquinone (R09489, EC 1.3.5.3). Catalysed by menaquinone-dependent protoporphyrinogen oxidase: hemG (HS_1569).
10. Protoporphyrin <=> Heme. Protoporphyrin + Fe2+ <=> Heme + 2 H+ (R00310, EC 4.98.1.1). Catalysed by protoporphyrin/coproporphyrin ferrochelatase: hemH (HS_1047).

[Menaquinone biosynthesis, chorismate (+ polyprenyl-PP) => menaquinol (module M00116, complete in this genome)]
1. Chorismate <=> Isochorismate (R01717, EC 5.4.4.2). Catalysed by menaquinone-specific isochorismate synthase: menF (HS_0618).
2. Isochorismate <=> 2-Succinyl-5-enolpyruvyl-6-hydroxy-3-cyclohexene-1-carboxylate. Isochorismate + 2-Oxoglutarate <=> 2-Succinyl-5-enolpyruvyl-6-hydroxy-3-cyclohexene-1-carboxylate + CO2 (R08165, EC 2.2.1.9). Catalysed by 2-succinyl-5-enolpyruvyl-6-hydroxy-3-cyclohexene-1-carboxylate synthase: menD (HS_0617).
3. 2-Succinyl-5-enolpyruvyl-6-hydroxy-3-cyclohexene-1-carboxylate <=> (1R,6R)-6-Hydroxy-2-succinylcyclohexa-2,4-diene-1-carboxylate. 2-Succinyl-5-enolpyruvyl-6-hydroxy-3-cyclohexene-1-carboxylate <=> (1R,6R)-6-Hydroxy-2-succinylcyclohexa-2,4-diene-1-carboxylate + Pyruvate (R08166, EC 4.2.99.20). Catalysed by 2-succinyl-6-hydroxy-2,4-cyclohexadiene-1-carboxylate synthase: HS_0616.
4. (1R,6R)-6-Hydroxy-2-succinylcyclohexa-2,4-diene-1-carboxylate <=> 2-Succinylbenzoate. 2-Succinylbenzoate + H2O <=> (1R,6R)-6-Hydroxy-2-succinylcyclohexa-2,4-diene-1-carboxylate (R04031, EC 4.2.1.113). Catalysed by o-succinylbenzoate synthase: menC (HS_0563).
5. 2-Succinylbenzoate <=> 2-Succinylbenzoyl-CoA. ATP + 2-Succinylbenzoate + CoA <=> AMP + Diphosphate + 2-Succinylbenzoyl-CoA (R04030, EC 6.2.1.26). Catalysed by o-succinylbenzoate---CoA ligase: menE (HS_1207).
6. 2-Succinylbenzoyl-CoA <=> 1,4-Dihydroxy-2-naphthoyl-CoA. 2-Succinylbenzoyl-CoA <=> 1,4-Dihydroxy-2-naphthoyl-CoA + H2O (R07263, EC 4.1.3.36). Catalysed by naphthoate synthase: menB (HS_0562).
7. 1,4-Dihydroxy-2-naphthoyl-CoA <=> 1,4-Dihydroxy-2-naphthoate. 1,4-Dihydroxy-2-naphthoyl-CoA + H2O <=> 1,4-Dihydroxy-2-naphthoate + CoA (R07262, EC 3.1.2.28). Catalysed by 1,4-dihydroxy-2-naphthoyl-CoA hydrolase: HS_1045.
8. 1,4-Dihydroxy-2-naphthoate + all-trans-Polyprenyl diphosphate <=> Demethylmenaquinol. all-trans-Polyprenyl diphosphate + 1,4-Dihydroxy-2-naphthoate <=> Demethylmenaquinol + Diphosphate + CO2 (R10757, EC 2.5.1.74). Catalysed by 1,4-dihydroxy-2-naphthoate polyprenyltransferase: menA (HS_0221).
9. Demethylmenaquinol <=> Menaquinol. Demethylmenaquinol + S-Adenosyl-L-methionine <=> Menaquinol + S-Adenosyl-L-homocysteine (R09736, EC 2.1.1.163). Catalysed by demethylmenaquinone methyltransferase / 2-methoxy-6-polyprenyl-1,4-benzoquinol methylase: ubiE (HS_0542).

[Ubiquinone biosynthesis, prokaryotes, chorismate (+ polyprenyl-PP) => ubiquinol (module M00117, complete in this genome)]
1. Chorismate <=> 4-Hydroxybenzoate. 4-Hydroxybenzoate + Pyruvate <=> Chorismate (R01302, EC 4.1.3.40). Catalysed by chorismate lyase: ubiC (HS_0150).
2. 4-Hydroxybenzoate + all-trans-Polyprenyl diphosphate <=> 4-Hydroxy-3-polyprenylbenzoate. all-trans-Polyprenyl diphosphate + 4-Hydroxybenzoate <=> 4-Hydroxy-3-polyprenylbenzoate + Diphosphate (R05000, EC 2.5.1.39). Catalysed by 4-hydroxybenzoate polyprenyltransferase: ubiA (HS_0159).
3. 4-Hydroxy-3-polyprenylbenzoate <=> 2-Polyprenylphenol. 2-Polyprenylphenol + CO2 <=> 4-Hydroxy-3-polyprenylbenzoate (R04985, EC 4.1.1.98). Catalysed by 4-hydroxy-3-polyprenylbenzoate decarboxylase: ubiD (HS_0474); flavin prenyltransferase: ubiX (HS_0915).
4. 2-Polyprenylphenol <=> 2-Polyprenyl-6-hydroxyphenol. 2-Polyprenylphenol + NADPH + H+ + Oxygen <=> 2-Polyprenyl-6-hydroxyphenol + NADP+ + H2O (R08768, EC 1.14.13.240). Catalysed by 2-polyprenylphenol 6-hydroxylase: visC (HS_0680).
5. 2-Polyprenyl-6-hydroxyphenol <=> 2-Polyprenyl-6-methoxyphenol. 2-Polyprenyl-6-hydroxyphenol + S-Adenosyl-L-methionine <=> 2-Polyprenyl-6-methoxyphenol + S-Adenosyl-L-homocysteine (R08769, EC 2.1.1.222). Catalysed by 2-polyprenyl-6-hydroxyphenyl methylase / 3-demethylubiquinone-9 3-methyltransferase: ubiG (HS_1162).
6. 2-Polyprenyl-6-methoxyphenol <=> 2-Methoxy-6-all-trans-polyprenyl-1,4-benzoquinol. 2-Polyprenyl-6-methoxyphenol + Oxygen <=> 2-Methoxy-6-all-trans-polyprenyl-1,4-benzoquinol + H2O (R12658, EC 1.14.13.-). Catalysed by 2-octaprenyl-6-methoxyphenol hydroxylase: ubiH (HS_0681).
7. 2-Methoxy-6-all-trans-polyprenyl-1,4-benzoquinol <=> 5-Methoxy-2-methyl-3-(all-trans-polyprenyl)benzene-1,4-diol. S-Adenosyl-L-methionine + 2-Methoxy-6-all-trans-polyprenyl-1,4-benzoquinol <=> S-Adenosyl-L-homocysteine + 5-Methoxy-2-methyl-3-(all-trans-polyprenyl)benzene-1,4-diol (R09737, EC 2.1.1.201). Catalysed by demethylmenaquinone methyltransferase / 2-methoxy-6-polyprenyl-1,4-benzoquinol methylase: ubiE.
8. 5-Methoxy-2-methyl-3-(all-trans-polyprenyl)benzene-1,4-diol <=> 3-Demethylubiquinol. 5-Methoxy-2-methyl-3-(all-trans-polyprenyl)benzene-1,4-diol + Reduced acceptor + Oxygen <=> 3-Demethylubiquinol + Acceptor + H2O (R12067, EC 1.14.99.60). Catalysed by 3-demethoxyubiquinol 3-hydroxylase: ubiF (HS_1156).
9. 3-Demethylubiquinol <=> Ubiquinol. S-Adenosyl-L-methionine + 3-Demethylubiquinol <=> S-Adenosyl-L-homocysteine + Ubiquinol (R12657, EC 2.1.1.64). Catalysed by 2-polyprenyl-6-hydroxyphenyl methylase / 3-demethylubiquinone-9 3-methyltransferase: ubiG.

[Shikimate pathway, phosphoenolpyruvate + erythrose-4P => chorismate (module M00022, complete in this genome)]
1. Phosphoenolpyruvate + D-Erythrose 4-phosphate <=> 2-Dehydro-3-deoxy-D-arabino-heptonate 7-phosphate. Phosphoenolpyruvate + D-Erythrose 4-phosphate + H2O <=> 2-Dehydro-3-deoxy-D-arabino-heptonate 7-phosphate + Orthophosphate (R01826, EC 2.5.1.54). Catalysed by 3-deoxy-7-phosphoheptulonate synthase: aroG (HS_0941).
2. 2-Dehydro-3-deoxy-D-arabino-heptonate 7-phosphate <=> 3-Dehydroquinate. 2-Dehydro-3-deoxy-D-arabino-heptonate 7-phosphate <=> 3-Dehydroquinate + Orthophosphate (R03083, EC 4.2.3.4). Catalysed by 3-dehydroquinate synthase: aroB (HS_1114).
3. 3-Dehydroquinate <=> 3-Dehydroshikimate. 3-Dehydroquinate <=> 3-Dehydroshikimate + H2O (R03084, EC 4.2.1.10). Catalysed by 3-dehydroquinate dehydratase II: aroQ (HS_0570).
4. 3-Dehydroshikimate <=> Shikimate. Shikimate + NADP+ <=> 3-Dehydroshikimate + NADPH + H+ (R02413, EC 1.1.1.25). Catalysed by shikimate dehydrogenase: aroE (HS_0006).
5. Shikimate <=> Shikimate 3-phosphate. ATP + Shikimate <=> ADP + Shikimate 3-phosphate (R02412, EC 2.7.1.71). Catalysed by shikimate kinase: aroK (HS_1113).
6. Shikimate 3-phosphate <=> 5-O-(1-Carboxyvinyl)-3-phosphoshikimate. Phosphoenolpyruvate + Shikimate 3-phosphate <=> Orthophosphate + 5-O-(1-Carboxyvinyl)-3-phosphoshikimate (R03460, EC 2.5.1.19). Catalysed by 3-phosphoshikimate 1-carboxyvinyltransferase: aroA (HS_0613).
7. 5-O-(1-Carboxyvinyl)-3-phosphoshikimate <=> Chorismate. 5-O-(1-Carboxyvinyl)-3-phosphoshikimate <=> Chorismate + Orthophosphate (R01714, EC 4.2.3.5). Catalysed by chorismate synthase: aroC (HS_1205).

[Threonine biosynthesis, aspartate => homoserine => threonine (module M00018, complete in this genome)]
1. L-Aspartate <=> 4-Phospho-L-aspartate. ATP + L-Aspartate <=> ADP + 4-Phospho-L-aspartate (R00480, EC 2.7.2.4). Catalysed by bifunctional aspartokinase / homoserine dehydrogenase 1: thrA (HS_1214).
2. 4-Phospho-L-aspartate <=> L-Aspartate 4-semialdehyde. L-Aspartate 4-semialdehyde + Orthophosphate + NADP+ <=> 4-Phospho-L-aspartate + NADPH + H+ (R02291, EC 1.2.1.11). Catalysed by aspartate-semialdehyde dehydrogenase: asd (HS_1552).
3. L-Aspartate 4-semialdehyde <=> L-Homoserine. L-Homoserine + NAD+ <=> L-Aspartate 4-semialdehyde + NADH + H+ (R01773, EC 1.1.1.3). Catalysed by bifunctional aspartokinase / homoserine dehydrogenase 1: thrA. Alternatively: L-Homoserine + NADP+ <=> L-Aspartate 4-semialdehyde + NADPH + H+ (R01775, EC 1.1.1.3). Catalysed by bifunctional aspartokinase / homoserine dehydrogenase 1: thrA.
4. L-Homoserine <=> O-Phospho-L-homoserine. ATP + L-Homoserine <=> ADP + O-Phospho-L-homoserine (R01771, EC 2.7.1.39). Catalysed by homoserine kinase: thrB (HS_1213).
5. O-Phospho-L-homoserine <=> L-Threonine. O-Phospho-L-homoserine + H2O <=> L-Threonine + Orthophosphate (R01466, EC 4.2.3.1). Catalysed by threonine synthase: thrC (HS_1212).

[Leucine biosynthesis, 2-oxoisovalerate => 2-oxoisocaproate (module M00432, complete in this genome)]
1. 3-Methyl-2-oxobutanoic acid + Acetyl-CoA <=> alpha-Isopropylmalate. alpha-Isopropylmalate + CoA <=> Acetyl-CoA + 3-Methyl-2-oxobutanoic acid + H2O (R01213, EC 2.3.3.13). Catalysed by 2-isopropylmalate synthase: leuA (HS_0392).
2. alpha-Isopropylmalate <=> (2R,3S)-3-Isopropylmalate. alpha-Isopropylmalate <=> 2-Isopropylmaleate + H2O (R03968, EC 4.2.1.33). Catalysed by 3-isopropylmalate/(R)-2-methylmalate dehydratase large subunit: leuC (HS_0390); 3-isopropylmalate/(R)-2-methylmalate dehydratase small subunit: leuD (HS_0389). Then: (2R,3S)-3-Isopropylmalate <=> 2-Isopropylmaleate + H2O (R04001, EC 4.2.1.33). Catalysed by 3-isopropylmalate/(R)-2-methylmalate dehydratase large subunit: leuC; 3-isopropylmalate/(R)-2-methylmalate dehydratase small subunit: leuD.
3. (2R,3S)-3-Isopropylmalate => 4-Methyl-2-oxopentanoate. (2R,3S)-3-Isopropylmalate + NAD+ <=> (2S)-2-Isopropyl-3-oxosuccinate + NADH + H+ (R04426, EC 1.1.1.85). Catalysed by 3-isopropylmalate dehydrogenase: leuB (HS_0391). Then: 4-Methyl-2-oxopentanoate + CO2 <=> (2S)-2-Isopropyl-3-oxosuccinate (R01652). Non-enzymatic.

[Cysteine biosynthesis, serine => cysteine (module M00021, complete in this genome)]
1. L-Serine <=> O-Acetyl-L-serine. L-Serine + Acetyl-CoA <=> O-Acetyl-L-serine + CoA (R00586, EC 2.3.1.30). Catalysed by serine O-acetyltransferase: cysE (HS_0154).
2. O-Acetyl-L-serine + Hydrogen sulfide <=> L-Cysteine. O-Acetyl-L-serine + Hydrogen sulfide <=> L-Cysteine + Acetate (R00897, EC 2.5.1.47). Catalysed by cysteine synthase: cysK (HS_0369).

[Riboflavin biosynthesis, plants and bacteria, GTP => riboflavin/FMN/FAD (module M00125, partly present)]
1. GTP <=> 2,5-Diamino-6-(5-phospho-D-ribosylamino)pyrimidin-4(3H)-one. GTP + 4 H2O <=> Formate + 2,5-Diamino-6-(5-phospho-D-ribosylamino)pyrimidin-4(3H)-one + 2 Orthophosphate (R00425, EC 3.5.4.25). Catalysed by GTP cyclohydrolase II: ribA (HS_1043).
2. 2,5-Diamino-6-(5-phospho-D-ribosylamino)pyrimidin-4(3H)-one <=> 5-Amino-6-(5'-phosphoribosylamino)uracil. 2,5-Diamino-6-(5-phospho-D-ribosylamino)pyrimidin-4(3H)-one + H2O <=> 5-Amino-6-(5'-phosphoribosylamino)uracil + Ammonia (R03459, EC 3.5.4.26). Catalysed by diaminohydroxyphosphoribosylaminopyrimidine deaminase / 5-amino-6-(5-phosphoribosylamino)uracil reductase: ribD (HS_1050).
3. 5-Amino-6-(5'-phosphoribosylamino)uracil <=> 5-Amino-6-(5'-phospho-D-ribitylamino)uracil. 5-Amino-6-(5'-phospho-D-ribitylamino)uracil + NADP+ <=> 5-Amino-6-(5'-phosphoribosylamino)uracil + NADPH + H+ (R03458, EC 1.1.1.193). Catalysed by diaminohydroxyphosphoribosylaminopyrimidine deaminase / 5-amino-6-(5-phosphoribosylamino)uracil reductase: ribD.
4. 5-Amino-6-(5'-phospho-D-ribitylamino)uracil <=> 5-Amino-6-(1-D-ribitylamino)uracil. Reaction R07280. No gene is listed for this step.
5. New starting compound: D-Ribulose 5-phosphate <=> L-3,4-Dihydroxybutan-2-one 4-phosphate. D-Ribulose 5-phosphate <=> L-3,4-Dihydroxybutan-2-one 4-phosphate + Formate (R07281, EC 4.1.99.12). Catalysed by 3,4-dihydroxy 2-butanone 4-phosphate synthase: ribB (HS_0089).
6. 5-Amino-6-(1-D-ribitylamino)uracil + L-3,4-Dihydroxybutan-2-one 4-phosphate <=> 6,7-Dimethyl-8-(D-ribityl)lumazine. 5-Amino-6-(1-D-ribitylamino)uracil + L-3,4-Dihydroxybutan-2-one 4-phosphate <=> 6,7-Dimethyl-8-(D-ribityl)lumazine + 2 H2O + Orthophosphate (R04457, EC 2.5.1.78). Catalysed by 6,7-dimethyl-8-ribityllumazine synthase: ribH (HS_0830).
7. 6,7-Dimethyl-8-(D-ribityl)lumazine <=> Riboflavin. 2 6,7-Dimethyl-8-(D-ribityl)lumazine <=> Riboflavin + 5-Amino-6-(1-D-ribitylamino)uracil (R00066, EC 2.5.1.9). Catalysed by riboflavin synthase: ribE (HS_0812).
8. Riboflavin <=> FMN. ATP + Riboflavin <=> ADP + FMN (R00549, EC 2.7.1.26). Catalysed by riboflavin kinase / FMN adenylyltransferase: ribF (HS_0188).
9. FMN <=> FAD. ATP + FMN <=> Diphosphate + FAD (R00161, EC 2.7.7.2). Catalysed by riboflavin kinase / FMN adenylyltransferase: ribF.

[C5 isoprenoid biosynthesis, non-mevalonate pathway (module M00096, partly present)]
1. D-Glyceraldehyde 3-phosphate + Pyruvate <=> 1-Deoxy-D-xylulose 5-phosphate. Pyruvate + D-Glyceraldehyde 3-phosphate <=> 1-Deoxy-D-xylulose 5-phosphate + CO2 (R05636, EC 2.2.1.7). Catalysed by 1-deoxy-D-xylulose-5-phosphate synthase: dxs (HS_0905).
2. 1-Deoxy-D-xylulose 5-phosphate <=> 2-C-Methyl-D-erythritol 4-phosphate. 2-C-Methyl-D-erythritol 4-phosphate + NADP+ <=> 1-Deoxy-D-xylulose 5-phosphate + NADPH + H+ (R05688, EC 1.1.1.267). Catalysed by 1-deoxy-D-xylulose-5-phosphate reductoisomerase: dxr (HS_0985).
3. 2-C-Methyl-D-erythritol 4-phosphate <=> 4-(Cytidine 5'-diphospho)-2-C-methyl-D-erythritol. 2-C-Methyl-D-erythritol 4-phosphate + CTP <=> 4-(Cytidine 5'-diphospho)-2-C-methyl-D-erythritol + Diphosphate (R05633, EC 2.7.7.60). Catalysed by 2-C-methyl-D-erythritol 4-phosphate cytidylyltransferase: ispD (HS_1496).
4. 4-(Cytidine 5'-diphospho)-2-C-methyl-D-erythritol <=> 2-Phospho-4-(cytidine 5'-diphospho)-2-C-methyl-D-erythritol. 4-(Cytidine 5'-diphospho)-2-C-methyl-D-erythritol + ATP <=> 2-Phospho-4-(cytidine 5'-diphospho)-2-C-methyl-D-erythritol + ADP (R05634, EC 2.7.1.148). Catalysed by 4-diphosphocytidyl-2-C-methyl-D-erythritol kinase: ipk (HS_0997).
5. 2-Phospho-4-(cytidine 5'-diphospho)-2-C-methyl-D-erythritol <=> 2-C-Methyl-D-erythritol 2,4-cyclodiphosphate. 2-Phospho-4-(cytidine 5'-diphospho)-2-C-methyl-D-erythritol <=> 2-C-Methyl-D-erythritol 2,4-cyclodiphosphate + CMP (R05637, EC 4.6.1.12). Catalysed by 2-C-methyl-D-erythritol 2,4-cyclodiphosphate synthase: ispF (HS_1498).
6. 2-C-Methyl-D-erythritol 2,4-cyclodiphosphate <=> 1-Hydroxy-2-methyl-2-butenyl 4-diphosphate. 2-C-Methyl-D-erythritol 2,4-cyclodiphosphate + 2 Reduced ferredoxin <=> 1-Hydroxy-2-methyl-2-butenyl 4-diphosphate + H2O + 2 Oxidized ferredoxin (R08689, EC 1.17.7.1). Catalysed by (E)-4-hydroxy-3-methylbut-2-enyl-diphosphate synthase: ispG (HS_0404). Alternatively: 1-Hydroxy-2-methyl-2-butenyl 4-diphosphate + H2O + Oxidized flavodoxin <=> 2-C-Methyl-D-erythritol 2,4-cyclodiphosphate + Reduced flavodoxin (R10859, EC 1.17.7.3). Catalysed by (E)-4-hydroxy-3-methylbut-2-enyl-diphosphate synthase: ispG.
7. 1-Hydroxy-2-methyl-2-butenyl 4-diphosphate <=> Isopentenyl diphosphate. 1-Hydroxy-2-methyl-2-butenyl 4-diphosphate + 2 Reduced ferredoxin + 2 H+ <=> Isopentenyl diphosphate + 2 Oxidized ferredoxin + H2O (R05884, EC 1.17.7.4). Catalysed by 4-hydroxy-3-methylbut-2-en-1-yl diphosphate reductase: ispH (HS_0184).
8. Isopentenyl diphosphate <=> Dimethylallyl diphosphate. Reaction R01123. No gene is listed for this step.

[Lysine biosynthesis, DAP aminotransferase pathway, aspartate => lysine (module M00527, partly present)]
1. L-Aspartate <=> 4-Phospho-L-aspartate. Reaction R00480 (thrA), as in step 1 of module M00018.
2. 4-Phospho-L-aspartate <=> L-Aspartate 4-semialdehyde. Reaction R02291 (asd), as in step 2 of module M00018.
3. L-Aspartate 4-semialdehyde <=> (2S,4S)-4-Hydroxy-2,3,4,5-tetrahydrodipicolinate. L-Aspartate 4-semialdehyde + Pyruvate <=> (2S,4S)-4-Hydroxy-2,3,4,5-tetrahydrodipicolinate + H2O (R10147, EC 4.3.3.7). Catalysed by 4-hydroxy-tetrahydrodipicolinate synthase: dapA (HS_0492).
4. (2S,4S)-4-Hydroxy-2,3,4,5-tetrahydrodipicolinate <=> 2,3,4,5-Tetrahydrodipicolinate. 2,3,4,5-Tetrahydrodipicolinate + NAD+ + H2O <=> (2S,4S)-4-Hydroxy-2,3,4,5-tetrahydrodipicolinate + NADH + H+ (R04198, EC 1.17.1.8). Catalysed by 4-hydroxy-tetrahydrodipicolinate reductase: dapB (HS_0835). Alternatively: 2,3,4,5-Tetrahydrodipicolinate + NADP+ + H2O <=> (2S,4S)-4-Hydroxy-2,3,4,5-tetrahydrodipicolinate + NADPH + H+ (R04199, EC 1.17.1.8). Catalysed by 4-hydroxy-tetrahydrodipicolinate reductase: dapB.
5. 2,3,4,5-Tetrahydrodipicolinate <=> LL-2,6-Diaminoheptanedioate. Reaction R07613. No gene is listed for this step.
6. LL-2,6-Diaminoheptanedioate <=> meso-2,6-Diaminoheptanedioate (R02735, EC 5.1.1.7). Catalysed by diaminopimelate epimerase: dapF (HS_1610).
7. meso-2,6-Diaminoheptanedioate <=> L-Lysine. meso-2,6-Diaminoheptanedioate <=> L-Lysine + CO2 (R00451, EC 4.1.1.20). Catalysed by diaminopimelate decarboxylase: lysA (HS_1713).

[Glyoxylate cycle (module M00012, partly present)]
1. Acetyl-CoA + Oxaloacetate <=> Citrate. Citrate + CoA <=> Acetyl-CoA + H2O + Oxaloacetate (R00351, EC 2.3.3.1). Catalysed by citrate synthase: gltA (HS_0960).
2. Citrate <=> cis-Aconitate. Citrate <=> cis-Aconitate + H2O (R01325, EC 4.2.1.3). Catalysed by aconitate hydratase 2 / 2-methylisocitrate dehydratase: acnB (HS_1270).
3. cis-Aconitate <=> Isocitrate. Isocitrate <=> cis-Aconitate + H2O (R01900, EC 4.2.1.3). Catalysed by aconitate hydratase 2 / 2-methylisocitrate dehydratase: acnB.
4. Isocitrate <=> Glyoxylate. Reaction R00479. No gene is listed for this step.
5. Acetyl-CoA + Glyoxylate => (S)-Malate. Reaction R00472 or R00473 then R10612. No gene is listed for this step.
6. (S)-Malate <=> Oxaloacetate. (S)-Malate + NAD+ <=> Oxaloacetate + NADH + H+ (R00342, EC 1.1.1.37). Catalysed by malate dehydrogenase: mdh (HS_1055).

[Phenylalanine biosynthesis, chorismate => phenylpyruvate => phenylalanine (module M00024, partly present)]
1. Chorismate <=> Prephenate (R01715, EC 5.4.99.5). Catalysed by chorismate mutase / prephenate dehydratase: pheA (HS_0365); chorismate mutase / prephenate dehydrogenase: tyrA (HS_0671).
2. Prephenate <=> Phenylpyruvate. Prephenate <=> Phenylpyruvate + H2O + CO2 (R01373, EC 4.2.1.51). Catalysed by chorismate mutase / prephenate dehydratase: pheA.
3. Phenylpyruvate <=> L-Phenylalanine. L-Phenylalanine + 2-Oxoglutarate <=> Phenylpyruvate + L-Glutamate (R00694, EC 2.6.1.1, 2.6.1.9). Catalysed by aspartate aminotransferase: aspC (HS_0838); histidinol-phosphate aminotransferase: hisC (HS_0612).

[Trehalose biosynthesis, D-glucose-1P => trehalose (module M00565, partly present)]
1. D-Glucose 1-phosphate <=> ADP-glucose. ATP + D-Glucose 1-phosphate <=> Diphosphate + ADP-glucose (R00948, EC 2.7.7.27). Catalysed by glucose-1-phosphate adenylyltransferase: glgC (HS_0887).
2. ADP-glucose <=> Amylose. ADP-glucose + Amylose <=> ADP + Amylose (R02421, EC 2.4.1.21). Catalysed by starch synthase: glgA (HS_0886).
3. Amylose <=> Starch (R02110, EC 2.4.1.18). Catalysed by 1,4-alpha-glucan branching enzyme: glgB (HS_0889).
4. Starch <=> Maltodextrin. Reaction R11261. No gene is listed for this step.
5. Maltodextrin <=> 1-alpha-D-[(1->4)-alpha-D-Glucosyl](n-1)-alpha-D-glucopyranoside. Reaction R01824. No gene is listed for this step.
6. 1-alpha-D-[(1->4)-alpha-D-Glucosyl](n-1)-alpha-D-glucopyranoside <=> alpha,alpha-Trehalose. Reaction R11256. No gene is listed for this step.

[Ornithine-ammonia cycle (module M00978, partly present)]
1. Ammonia <=> L-Glutamine. ATP + L-Glutamate + Ammonia <=> ADP + Orthophosphate + L-Glutamine (R00253, EC 6.3.1.2). Catalysed by glutamine synthetase: glnA (HS_0418).
2. L-Glutamine <=> Carbamoyl phosphate. Reaction R00575. No gene is listed for this step.
3. Carbamoyl phosphate <=> L-Citrulline. Reaction R01398. No gene is listed for this step.
4. L-Citrulline <=> N-(L-Arginino)succinate. ATP + L-Citrulline + L-Aspartate <=> AMP + Diphosphate + N-(L-Arginino)succinate (R01954, EC 6.3.4.5). Catalysed by argininosuccinate synthase: argG (HS_1362).
5. N-(L-Arginino)succinate <=> L-Arginine. N-(L-Arginino)succinate <=> Fumarate + L-Arginine (R01086, EC 4.3.2.1). Catalysed by argininosuccinate lyase: argH (HS_0692).
6. L-Arginine <=> CO2 + Ammonia. Reaction R13308. No gene is listed for this step.

[C10-C20 isoprenoid biosynthesis, bacteria (module M00364, partly present)]
1. Dimethylallyl diphosphate + Isopentenyl diphosphate <=> Geranyl diphosphate. Dimethylallyl diphosphate + Isopentenyl diphosphate <=> Diphosphate + Geranyl diphosphate (R01658, EC 2.5.1.1). Catalysed by farnesyl diphosphate synthase: ispA (HS_0904).
2. Geranyl diphosphate + Isopentenyl diphosphate <=> trans,trans-Farnesyl diphosphate. Geranyl diphosphate + Isopentenyl diphosphate <=> Diphosphate + trans,trans-Farnesyl diphosphate (R02003, EC 2.5.1.10). Catalysed by farnesyl diphosphate synthase: ispA.
3. trans,trans-Farnesyl diphosphate + Isopentenyl diphosphate <=> Geranylgeranyl diphosphate. Reaction R02061. No gene is listed for this step.

[Further reactions]
  trans-Anhydromevalonate 5-phosphate <=> Isopentenyl phosphate. trans-Anhydromevalonate 5-phosphate <=> Isopentenyl phosphate + CO2 (R12895, EC 4.1.1.126). Catalysed by flavin prenyltransferase: ubiX.
  3-(Imidazol-4-yl)-2-oxopropyl phosphate <=> L-Histidinol phosphate. L-Histidinol phosphate + 2-Oxoglutarate <=> 3-(Imidazol-4-yl)-2-oxopropyl phosphate + L-Glutamate (R03243, EC 2.6.1.9). Catalysed by histidinol-phosphate aminotransferase: hisC.
  2-Phosphoglycolate <=> Glycolate. 2-Phosphoglycolate + H2O <=> Glycolate + Orthophosphate (R01334, EC 3.1.3.18). Catalysed by phosphoglycolate phosphatase: gph (HS_0176).
  Glycine <=> L-Serine. 5,10-Methylenetetrahydrofolate + Glycine + H2O <=> Tetrahydrofolate + L-Serine (R00945, EC 2.1.2.1). Catalysed by glycine hydroxymethyltransferase: glyA (HS_1627).
  Hydroxypyruvate <=> D-Glycerate. D-Glycerate + NAD+ <=> Hydroxypyruvate + NADH + H+ (R01388, EC 1.1.1.29). Catalysed by glycerate dehydrogenase: ldhA (HS_0945).
  Glycine <=> Ammonia. Glycine + Tetrahydrofolate + NAD+ <=> 5,10-Methylenetetrahydrofolate + Ammonia + CO2 + NADH + H+ (R01221, EC 1.4.1.27). Catalysed by dihydrolipoyl dehydrogenase: lpdA (HS_1093).
  D-Fructose 6-phosphate <=> D-Mannose 6-phosphate. D-Mannose 6-phosphate <=> D-Fructose 6-phosphate (R00772, EC 5.3.1.8). Catalysed by mannose-6-phosphate isomerase: pmi (HS_0605).
  D-Mannose 6-phosphate <=> D-Mannose 1-phosphate (R01818, EC 5.4.2.8). Catalysed by phosphomannomutase: manB (HS_1118), manB (HS_1670).
  Uroporphyrinogen III <=> Precorrin 2. 2 S-Adenosyl-L-methionine + Uroporphyrinogen III <=> 2 S-Adenosyl-L-homocysteine + Precorrin 2 (R03194, EC 2.1.1.107). Catalysed by uroporphyrin-III C-methyltransferase: hemX (HS_0046).
  Anthraniloyl-CoA <=> 2-Methylquinolin-4-ol. Anthraniloyl-CoA + 2 Malonyl-CoA <=> 2-Methylquinolin-4-ol + 3 CO2 + 3 CoA (R12049, EC 2.3.1.-). Catalysed by acyl carrier protein: acp (HS_0111), acp (HS_0112), acpP (HS_0168).
  L-Methionine <=> S-Adenosyl-L-methionine. Orthophosphate + Diphosphate + S-Adenosyl-L-methionine <=> ATP + L-Methionine + H2O (R00177, EC 2.5.1.6). Catalysed by S-adenosylmethionine synthetase: metK (HS_1623).
  dTDP-glucose <=> dTDP-4-oxo-6-deoxy-D-glucose. dTDP-glucose <=> dTDP-4-oxo-6-deoxy-D-glucose + H2O (R06513, EC 4.2.1.46). Catalysed by dTDP-glucose 4,6-dehydratase: rmlB (HS_0707).
  L-Arogenate <=> L-Phenylalanine. L-Arogenate <=> L-Phenylalanine + H2O + CO2 (R00691, EC 4.2.1.51). Catalysed by chorismate mutase / prephenate dehydratase: pheA.
  L-Lysine <=> Cadaverine. L-Lysine <=> Cadaverine + CO2 (R00462, EC 4.1.1.18). Catalysed by lysine decarboxylase: cadA (HS_1007).
  L-Glutamate + L-Cysteine => gamma-L-Glutamyl-L-cysteine. ATP + L-Glutamate + L-Cysteine <=> ADP + Orthophosphate + gamma-L-Glutamyl-L-cysteine (R00894, EC 6.3.2.2). Catalysed by glutamate---cysteine ligase: gshA (HS_0287).
